Terpenoid backbone biosynthesis in Bacillus subtilis subsp subtilis 6051 HGW
Subsystem of AGORA2 Bacillus subtilis subsp subtilis 6051 HGW, a genome-scale metabolic model of Bacillus subtilis subsp subtilis 6051 HGW, version 2.01. It holds 15 reactions and 9 genes.

1. 1-deoxy-D-xylulose 5-phosphate synthase (DXPS), EC 4.1.3.37
   Glyceraldehyde 3-phosphate + H+ + Pyruvate -> CO2 + 1-deoxy-D-xylulose 5-phosphate  (cytosol)
   Genes: BSU6051_RS12620

2. 1-deoxy-D-xylulose reductoisomerase, reversible (DXPRIr), EC 1.1.1.267
   1-deoxy-D-xylulose 5-phosphate + H+ + NADPH <-> 2-C-methyl-D-erythritol 4-phosphate + NADP+  (cytosol)
   Genes: BSU6051_RS08755

3. 2-C-methyl-D-erythritol 4-phosphate cytidylyltransferase (MEPCT), EC 2.7.7.60
   2-C-methyl-D-erythritol 4-phosphate + CTP + H+ -> 4-(cytidine 5-diphospho)-2-C-methyl-D-erythritol + Diphosphate  (cytosol)
   Genes: BSU6051_RS00590

4. 4-(cytidine 5-diphospho)-2-C-methyl-D-erythritol kinase (CDPMEK), EC 2.7.1.148
   4-(cytidine 5-diphospho)-2-C-methyl-D-erythritol + ATP -> 2-phospho-4-(cytidine 5-diphospho)-2-C-methyl-D-erythritol + ADP + H+  (cytosol)
   Genes: BSU6051_RS00285

5. 2-C-methyl-D-erythritol 2,4-cyclodiphosphate synthase (MECDPS), EC 4.6.1.12
   2-phospho-4-(cytidine 5-diphospho)-2-C-methyl-D-erythritol -> 2-C-methyl-D-erythritol 2,4-cyclodiphosphate + CMP  (cytosol)
   Genes: BSU6051_RS00595

6. 2C-methyl-D-erythritol 2,4 cyclodiphosphate dehydratase (MECDPDH2), EC 1.17.7.1
   2-C-methyl-D-erythritol 2,4-cyclodiphosphate + NADH -> 1-hydroxy-2-methyl-2-(E)-butenyl 4-diphosphate + H2O + NAD+  (cytosol)
   Genes: BSU6051_RS13020

7. 1-hydroxy-2-methyl-2-(E)-butenyl 4-diphosphate reductase (dmpp) (DMPPS), EC 1.17.1.2
   1-hydroxy-2-methyl-2-(E)-butenyl 4-diphosphate + H+ + NADH -> Dimethylallyl diphosphate + H2O + NAD+  (cytosol)
   Genes: BSU6051_RS13065

8. 4-hydroxy-3-methylbut-2-enyl diphosphate reductase (NADP), reversible (DMPPS2r), EC 1.17.1.2
   1-hydroxy-2-methyl-2-(E)-butenyl 4-diphosphate + H+ + NADPH <-> Dimethylallyl diphosphate + H2O + NADP+  (cytosol)
   Genes: BSU6051_RS13065

9. 1-hydroxy-2-methyl-2-(E)-butenyl 4-diphosphate reductase (ipdp) (IPDPS), EC 1.17.1.2
   1-hydroxy-2-methyl-2-(E)-butenyl 4-diphosphate + H+ + NADH -> H2O + Isopentenyl diphosphate + NAD+  (cytosol)
   Genes: BSU6051_RS13065

10. geranylgeranyltranstransferase (GGTT), EC 2.5.1.81
   2-trans,6-trans,10-trans-geranylgeranyl diphosphate(3-) + Isopentenyl diphosphate -> all-trans-Pentaprenyl diphosphate + Diphosphate  (cytosol)
   Genes: BSU6051_RS11855 or BSU6051_RS11865

11. trans-pentaprenyltranstransferase (PPTT), EC 2.5.1.90
   Isopentenyl diphosphate + all-trans-Pentaprenyl diphosphate -> all-trans-Hexaprenyl diphosphate + Diphosphate  (cytosol)
   Genes: BSU6051_RS11855 or BSU6051_RS11865

12. trans-hexaprenyltranstransferase (HEXTT), EC 2.5.1.30
   all-trans-Hexaprenyl diphosphate + Isopentenyl diphosphate -> all-trans-Heptaprenyl diphosphate + Diphosphate  (cytosol)
   Genes: BSU6051_RS11865 and BSU6051_RS11855

13. all-trans-Heptaprenyltransferase (HETT), EC 2.5.1.90
   all-trans-Heptaprenyl diphosphate + Isopentenyl diphosphate -> all-trans-Octaprenyl diphosphate + Diphosphate  (cytosol)

14. prenyl transferase (PREN), EC 2.5.1.30
   Farnesyl diphosphate + 4 Isopentenyl diphosphate -> all-trans-Heptaprenyl diphosphate + 4 Diphosphate  (cytosol)

15. isopentenyl-diphosphateNAD(P)+ oxidoreductase (IPDPS2), EC 1.17.1.2
   1-hydroxy-2-methyl-2-(E)-butenyl 4-diphosphate + H+ + NADPH -> H2O + Isopentenyl diphosphate + NADP+  (cytosol)
   Genes: BSU6051_RS13065

Genes: BSU6051_RS00285, BSU6051_RS13065, BSU6051_RS08755, BSU6051_RS12620, BSU6051_RS11855, BSU6051_RS11865, BSU6051_RS13020, BSU6051_RS00595, BSU6051_RS00590